Purine and Pyrimidine Biosynthesis in Achromobacter xylosoxidans
Subsystem of Achromobacter xylosoxidans GCA_028745525.1 (cristalzucsd/Achromobacter_xylosoxidans), a genome-scale metabolic model of Achromobacter xylosoxidans. It holds 27 reactions and 22 genes.
The model file names no subsystems; reactions are grouped by the subsystem or pathway that their identifiers have in BiGG, VMH, KEGG or MetaCyc, so a group may be only a fragment of its pathway.

reaction | equation | compartment | EC | gene rule | PMID
Dihydroorotase | (S)-Dihydroorotate + H2O <-> H+ + N-Carbamoyl-L-aspartate | cytoplasm | 3.5.2.3 | G_MDD7989122__46__1 [MDD7989122.1] | -
Orotidine-5'-phosphate decarboxylase | H+ + Orotidine 5'-phosphate -> UMP + CO2 | cytoplasm | 4.1.1.23 | G_MDD7991089__46__1 [MDD7991089.1] | -
Orotate phosphoribosyltransferase | Orotidine 5'-phosphate + Diphosphate <-> 5-Phospho-alpha-D-ribose 1-diphosphate + Orotate | cytoplasm | 2.4.2.10 | G_MDD7992012__46__1 [MDD7992012.1] | -
Glutamine phosphoribosyldiphosphate amidotransferase | L-Glutamine + H2O + 5-Phospho-alpha-D-ribose 1-diphosphate -> Diphosphate + L-Glutamate + 5-Phospho-beta-D-ribosylamine | cytoplasm | 2.4.2.14 | G_MDD7990462__46__1 [MDD7990462.1] or G_MDD7990462__46__1 [MDD7990462.1] | -
Phosphoribosylglycinamide synthase | ATP + Glycine + 5-Phospho-beta-D-ribosylamine <-> H+ + ADP + Phosphate + N1-(5-Phospho-D-ribosyl)glycinamide | cytoplasm | 6.3.4.13 | G_MDD7992057__46__1 [MDD7992057.1] | -
Phosphoribosylglycinamide formyltransferase | 10-Formyltetrahydrofolate + N1-(5-Phospho-D-ribosyl)glycinamide <-> H+ + 5,6,7,8-Tetrahydrofolate + N2-Formyl-N1-(5-phospho-D-ribosyl)glycinamide | cytoplasm | 2.1.2.2 | G_MDD7987792__46__1 [MDD7987792.1] | -
Phosphoribosylformylglycinamidine synthase | ATP + L-Glutamine + H2O + N2-Formyl-N1-(5-phospho-D-ribosyl)glycinamide -> 2-(Formamido)-N1-(5-phospho-D-ribosyl)acetamidine + H+ + ADP + Phosphate + L-Glutamate | cytoplasm | 6.3.5.3 | G_MDD7990029__46__1 [MDD7990029.1] or G_MDD7990029__46__1 [MDD7990029.1] | -
Phosphoribosylaminoimidazole synthase | 2-(Formamido)-N1-(5-phospho-D-ribosyl)acetamidine + ATP -> 2 H+ + ADP + 5-amino-1-(5-phospho-D-ribosyl)imidazole + Phosphate | cytoplasm | 6.3.3.1 | G_MDD7989822__46__1 [MDD7989822.1] | -
Phosphoribosylaminoimidazole carboxylase | 5-amino-1-(5-phospho-D-ribosyl)imidazole + ATP + Bicarbonate -> H+ + ADP + Phosphate + 5-phosphoribosyl-5-carboxyaminoimidazole | cytoplasm | 6.3.4.18 | G_MDD7992026__46__1 [MDD7992026.1] | -
Phosphoribosylaminoimidazole carboxylase (mutase rxn) | 5-amino-1-(5-phospho-D-ribosyl)imidazole-4-carboxylate <-> 5-phosphoribosyl-5-carboxyaminoimidazole | cytoplasm | 5.4.99.18 | G_MDD7992025__46__1 [MDD7992025.1] | -
Phosphoribosylaminoimidazolecarboxamide formyltransferase | 10-Formyltetrahydrofolate + 5-Amino-1-(5-Phospho-D-ribosyl)imidazole-4-carboxamide <-> 5,6,7,8-Tetrahydrofolate + 5-Formamido-1-(5-phospho-D-ribosyl)imidazole-4-carboxamide | cytoplasm | 2.1.2.3 | G_MDD7989744__46__1 [MDD7989744.1] | -
IMP cyclohydrolase | IMP + H2O <-> 5-Formamido-1-(5-phospho-D-ribosyl)imidazole-4-carboxamide | cytoplasm | 2.1.2.3, 3.5.4.10 | G_MDD7989744__46__1 [MDD7989744.1] | -
GAR transformylase-T | ATP + Formate + N1-(5-Phospho-D-ribosyl)glycinamide -> H+ + ADP + Phosphate + N2-Formyl-N1-(5-phospho-D-ribosyl)glycinamide | cytoplasm | 2.1.2.- | G_MDD7991625__46__1 [MDD7991625.1] | -
Dihydoorotic acid dehydrogenase (quinone8) | (S)-Dihydroorotate + Ubiquinone-8 -> Ubiquinol-8 + Orotate | cytoplasm | - | G_MDD7989774__46__1 [MDD7989774.1] | -
Aspartate carbamoyltransferase | L-Aspartate + Carbamoyl phosphate -> H+ + Phosphate + N-Carbamoyl-L-aspartate | cytoplasm | 2.1.3.2 | G_MDD7991612__46__1 [MDD7991612.1] or G_MDD7988445__46__1 [MDD7988445.1] | -
Phosphoribosylaminoimidazolesuccinocarboxamide synthase | L-Aspartate + 5-amino-1-(5-phospho-D-ribosyl)imidazole-4-carboxylate + ATP -> H+ + ADP + Phosphate + (S)-2-[5-Amino-1-(5-phospho-D-ribosyl)imidazole-4-carboxamido]succinate | cytoplasm | 6.3.2.6 | G_MDD7992252__46__1 [MDD7992252.1] | -
Adenylosuccinate lyase | (S)-2-[5-Amino-1-(5-phospho-D-ribosyl)imidazole-4-carboxamido]succinate <-> 5-Amino-1-(5-Phospho-D-ribosyl)imidazole-4-carboxamide + Fumarate | cytoplasm | 4.3.2.2 | G_MDD7988506__46__1 [MDD7988506.1] | -
Adenylsuccinate lyase | N6-(1,2-Dicarboxyethyl)-AMP <-> Fumarate + AMP | cytoplasm | 4.3.2.2 | G_MDD7988506__46__1 [MDD7988506.1] | -
Fumarate dependent DHORD | (S)-Dihydroorotate + Fumarate -> Orotate + Succinate | cytoplasm | 1.3.98.1 | - | -
Purine Nucleoside Phorphoramidase | GMP-N-?-(N-?-acetyl lysine methyl ester) 5'-phosphoramidate + H2O -> N-?-acetyl lysine methyl ester + GMP | cytoplasm | - | G_MDD7989971__46__1 [MDD7989971.1] | -
GMP reductase | 2 H+ + GMP + NADPH -> IMP + Ammonium + NADP+ | cytoplasm | 1.7.1.7 | G_MDD7989906__46__1 [MDD7989906.1] | -
IMP dehydrogenase | IMP + NAD+ + H2O -> H+ + Xanthosine 5'-phosphate + NADH | cytoplasm | 1.1.1.205 | G_MDD7989906__46__1 [MDD7989906.1] | -
GMP synthase | ATP + L-Glutamine + Xanthosine 5'-phosphate + H2O -> 2 H+ + Diphosphate + L-Glutamate + GMP + AMP | cytoplasm | 6.3.5.2 | G_MDD7989905__46__1 [MDD7989905.1] | -
GMP synthase | Ammonium + ATP + Xanthosine 5'-phosphate -> 2 H+ + Diphosphate + GMP + AMP | cytoplasm | 6.3.5.2 | G_MDD7989905__46__1 [MDD7989905.1] | -
Adenylosuccinate synthase | L-Aspartate + IMP + GTP -> 2 H+ + Phosphate + GDP + N6-(1,2-Dicarboxyethyl)-AMP | cytoplasm | 6.3.4.4 | G_MDD7992787__46__1 [MDD7992787.1] | -
Dihydroorotic acid (menaquinone-8) | (S)-Dihydroorotate + Menaquinone 8 -> Menaquinol 8 + Orotate | cytoplasm | - | - | -
CTP synthase (glutamine) | ATP + UTP + L-Glutamine + H2O -> 2 H+ + CTP + ADP + Phosphate + L-Glutamate | cytoplasm | 6.3.4.2 | G_MDD7991144__46__1 [MDD7991144.1] | -

Genes: G_MDD7989122__46__1, G_MDD7991089__46__1, G_MDD7992012__46__1, G_MDD7989744__46__1, G_MDD7989906__46__1, G_MDD7992025__46__1, G_MDD7988506__46__1, G_MDD7989774__46__1, G_MDD7992787__46__1, G_MDD7991612__46__1, G_MDD7988445__46__1, G_MDD7989905__46__1, G_MDD7992057__46__1, G_MDD7990029__46__1, G_MDD7992026__46__1, G_MDD7992252__46__1, G_MDD7989822__46__1, G_MDD7989971__46__1, G_MDD7987792__46__1, G_MDD7991625__46__1, G_MDD7990462__46__1, G_MDD7991144__46__1